One subsystem of AGORA2 Blautia nov ERR2230071, a genome-scale metabolic model of Blautia nov ERR2230071, version 2.01: 23 reactions and 21 genes.

1. Carbamoyl-Phosphate Synthase (Glutamine-Hydrolysing), EC 6.3.5.5
   2 ATP + L-glutamine + H2O + Bicarbonate => 2 ADP + Carbamoyl phosphate + L-glutamate + 2 H+ + phosphate  (cytosol)
   Genes: ERR2230071.contigs.RAST.CDS.4372 and ERR2230071.contigs.RAST.CDS.4371

2. aspartate carbamoyltransferase, EC 2.1.3.2
   L-aspartate + Carbamoyl phosphate => N-Carbamoyl-L-aspartate + H+ + phosphate  (cytosol)
   Genes: (ERR2230071.contigs.RAST.CDS.1570 or ERR2230071.contigs.RAST.CDS.2694) or (ERR2230071.contigs.RAST.CDS.1571 or ERR2230071.contigs.RAST.CDS.2695)

3. Dihydroorotase, EC 3.5.2.3
   (S)-dihydroorotate + H2O <=> N-Carbamoyl-L-aspartate + H+  (cytosol)
   Genes: ERR2230071.contigs.RAST.CDS.1096

4. CTP Synthase (Glutamine), EC 6.3.4.2
   ATP + L-glutamine + H2O + UTP => ADP + CTP + L-glutamate + 2 H+ + phosphate  (cytosol)
   Genes: ERR2230071.contigs.RAST.CDS.2268

5. dihydoorotic acid dehydrogenase (quinone8), EC 1.3.5.2
   (S)-dihydroorotate + Ubiquinone-8 => Orotate + Ubiquinol-8  (cytosol)
   Genes: ERR2230071.contigs.RAST.CDS.1099 and ERR2230071.contigs.RAST.CDS.1098

6. Orotidine-5-phosphate pyrophosphate phosphoribosyltransferase, EC 2.4.2.10
   Orotate + 5-Phospho-alpha-D-ribose 1-diphosphate => Orotidine 5-phosphate + Diphosphate  (cytosol)
   Genes: ERR2230071.contigs.RAST.CDS.1100

7. Orotidine-5-Phosphate Decarboxylase, EC 4.1.1.23
   H+ + Orotidine 5-phosphate => CO2 + UMP  (cytosol)
   Genes: ERR2230071.contigs.RAST.CDS.1097

8. dihydroorotic acid (menaquinone-8), EC 1.3.5.2
   (S)-dihydroorotate + Menaquinone 8 => Menaquinol 8 + Orotate  (cytosol)
   Genes: ERR2230071.contigs.RAST.CDS.1099 and ERR2230071.contigs.RAST.CDS.1098

9. Uridine Kinase (ATP:Uridine), EC 2.7.1.213, 2.7.1.48
   ATP + Uridine => ADP + H+ + UMP  (cytosol)
   Genes: ERR2230071.contigs.RAST.CDS.1506 or ERR2230071.contigs.RAST.CDS.1573

10. cytidine kinase (dCTP:Cytidine), EC 2.7.1.48
   Cytidine + dCTP => CMP + dCDP + H+  (cytosol)
   Genes: ERR2230071.contigs.RAST.CDS.1506

11. cytidine kinase (dUTP:Cytidine), EC 2.7.1.48
   Cytidine + dUTP => CMP + dUDP + H+  (cytosol)
   Genes: ERR2230071.contigs.RAST.CDS.1506

12. cytidine kinase (dATP:Cytidine), EC 2.7.1.48
   Cytidine + dATP => CMP + dADP + H+  (cytosol)
   Genes: ERR2230071.contigs.RAST.CDS.1506

13. cytidine kinase (dGTP:Cytidine), EC 2.7.1.48
   Cytidine + dGTP => CMP + dGDP + H+  (cytosol)
   Genes: ERR2230071.contigs.RAST.CDS.1506

14. cytidine kinase (dTTP:Cytidine), EC 2.7.1.48
   Cytidine + dTTP => CMP + dTDP + H+  (cytosol)
   Genes: ERR2230071.contigs.RAST.CDS.1506

15. uridine kinase (GTP:Uridine), EC 2.7.1.48
   GTP + Uridine => GDP + H+ + UMP  (cytosol)
   Genes: ERR2230071.contigs.RAST.CDS.1506 or ERR2230071.contigs.RAST.CDS.1573

16. uridine kinase (ITP:Uridine), EC 2.7.1.48
   ITP(3-) + Uridine => H+ + IDP(3-) + UMP  (cytosol)
   Genes: ERR2230071.contigs.RAST.CDS.1506 or ERR2230071.contigs.RAST.CDS.1573

17. uridine kinase (UTP:Uridine), EC 2.7.1.48
   Uridine + UTP => H+ + UDP + UMP  (cytosol)
   Genes: ERR2230071.contigs.RAST.CDS.1506

18. uridine kinase (dCTP:Uridine), EC 2.7.1.48
   dCTP + Uridine => dCDP + H+ + UMP  (cytosol)
   Genes: ERR2230071.contigs.RAST.CDS.1506

19. uridine kinase (dUTP:Uridine), EC 2.7.1.48
   dUTP + Uridine => dUDP + H+ + UMP  (cytosol)
   Genes: ERR2230071.contigs.RAST.CDS.1506

20. uridine kinase (dATP:Uridine), EC 2.7.1.48
   dATP + Uridine => dADP + H+ + UMP  (cytosol)
   Genes: ERR2230071.contigs.RAST.CDS.1506

21. uridine kinase (dGTP:Uridine), EC 2.7.1.48
   dGTP + Uridine => dGDP + H+ + UMP  (cytosol)
   Genes: ERR2230071.contigs.RAST.CDS.1506

22. uridine kinase (dTTP:Uridine), EC 2.7.1.48
   dTTP + Uridine => dTDP + H+ + UMP  (cytosol)
   Genes: ERR2230071.contigs.RAST.CDS.1506

23. yUMP synthetase, EC 4.2.1.70
   alpha-D-Ribose 5-phosphate + uracil <=> H2O + Pseudouridine 5-phosphate  (cytosol)
   Genes: (ERR2230071.contigs.RAST.CDS.1553 and ERR2230071.contigs.RAST.CDS.4429) or unknown genes and ERR2230071.contigs.RAST.CDS.3833 and (ERR2230071.contigs.RAST.CDS.2989 or ERR2230071.contigs.RAST.CDS.2188 or ERR2230071.contigs.RAST.CDS.3298) and ERR2230071.contigs.RAST.CDS.3483 and unknown gene)

Genes: ERR2230071.contigs.RAST.CDS.1570, ERR2230071.contigs.RAST.CDS.2694, ERR2230071.contigs.RAST.CDS.1571, ERR2230071.contigs.RAST.CDS.2695, ERR2230071.contigs.RAST.CDS.4372, ERR2230071.contigs.RAST.CDS.4371, ERR2230071.contigs.RAST.CDS.2268, ERR2230071.contigs.RAST.CDS.1099, ERR2230071.contigs.RAST.CDS.1098, ERR2230071.contigs.RAST.CDS.1096, ERR2230071.contigs.RAST.CDS.1097, ERR2230071.contigs.RAST.CDS.1100, ERR2230071.contigs.RAST.CDS.1506, ERR2230071.contigs.RAST.CDS.1573, ERR2230071.contigs.RAST.CDS.1553, ERR2230071.contigs.RAST.CDS.4429, ERR2230071.contigs.RAST.CDS.3833, ERR2230071.contigs.RAST.CDS.2989, ERR2230071.contigs.RAST.CDS.2188, ERR2230071.contigs.RAST.CDS.3298, ERR2230071.contigs.RAST.CDS.3483

Subsystem: Pyrimidine synthesis